Path2Models BMID000000140434: Penicillin and cephalosporin biosynthesis
Organism: Pseudomonas fluorescens (strain SBW25)
2 reactions and 3 genes.
The model assigns no subsystems; reactions are grouped by the KEGG pathway of their KEGG reaction, so a group may be only a fragment of its pathway. Arrows are two-way because the pipeline did not curate directions.

reaction | equation | compartment | EC | gene rule | PMID
Penicillin amidohydrolase | H2O + penicillin ⇌ 6-aminopenicillanic acid zwitterion + fatty acid anion | intracellular | 3.5.1.11 | PFLU5838 or MetaCyc_GBYM_5204_MONOMER | -
Penicillin hydrolase | H2O + penicillin ⇌ penicilloic acid | intracellular | 3.5.2.6 | PFLU3467 | -

Genes: PFLU5838, MetaCyc_GBYM_5204_MONOMER, PFLU3467